Sulfur cycle - Bordetella petrii
KEGG pathway bpt01320
Organism: Bordetella petrii (Prokaryotes > Bacteria > Betaproteobacteria > Bordetella)
Derived from the reference map by orthology, which does not show that the pathway is active here.
Class: Pathway map

Assimilatory sulfate reduction, sulfate => H2S (module M00176, partly present)
(1) Sulfate => Adenylyl sulfate. ATP + Sulfate <=> Diphosphate + Adenylyl sulfate (R00529, EC 2.7.7.4). Catalysed by sulfate adenylyltransferase subunit 1: cysN (Bpet1910); sulfate adenylyltransferase subunit 2: cysD (Bpet1909).
(2) Adenylyl sulfate => 3'-Phosphoadenylyl sulfate. Reaction R00509. No gene is listed for this step.
(3) 3'-Phosphoadenylyl sulfate => Sulfite. Thioredoxin + 3'-Phosphoadenylyl sulfate <=> Thioredoxin disulfide + Sulfite + Adenosine 3',5'-bisphosphate (R02021, EC 1.8.4.8). Catalysed by phosphoadenosine phosphosulfate reductase: cysH (Bpet1908).
(4) Sulfite => Hydrogen sulfide. Hydrogen sulfide + 3 NADP+ + 3 H2O <=> Sulfite + 3 NADPH + 3 H+ (R00858, EC 1.8.1.2). Catalysed by sulfite reductase (NADPH) flavoprotein alpha-component: Bpet3048, Bpet3173; sulfite reductase (NADPH) hemoprotein beta-component: Bpet3049, cysI (Bpet4537).
